251226_iABA974_updated_ETC (AzizBenA/iABA974_SoF1_GEM): Valine, leucine and isoleucine degradation
Organism: an organism or community that the file does not name
9 reactions and 15 genes.
The model file names no subsystems; reactions are grouped by the subsystem or pathway that their identifiers have in BiGG, VMH, KEGG or MetaCyc, so a group may be only a fragment of its pathway.

1. 3-hydroxyacyl-CoA dehydratase (3-hydroxyisobutyryl-CoA) (mitochondria) (ECOAH12), EC 4.2.1.17
   2-Methylprop-2-enoyl-CoA + H2O → (S)-3-Hydroxyisobutyryl-CoA  (cytosol)
   Genes: AAFOLC_07745 or AAFOLC_11600 or AAFOLC_21930
   Rhea 31175, 31176; KEGG R04224; MetaNetX MNXR138263

2. 2 Methylprop 2 enoyl CoA  2 Methylbut 2 enoyl CoA (ECOAH9ir), EC 4.2.1.17
   Trans-2-Methylbut-2-enoyl-CoA + H2O → (S)-3-Hydroxy-2-methylbutyryl-CoA  (cytosol)
   Genes: AAFOLC_07745 or AAFOLC_10700 or AAFOLC_11600 or AAFOLC_14765 or AAFOLC_21930
   Rhea 31119, 31120; KEGG R04204; MetaNetX MNXR97894

3. 3 hydroxyacyl CoA dehydrogenase  2 Methylacetoacetyl CoA (HACD9), EC 1.1.1.178, 1.1.1.35
   (S)-3-Hydroxy-2-methylbutyryl-CoA + NAD+ ⇌ 2-Methyl-3-acetoacetyl-CoA + H+ + NADH  (cytosol)
   Genes: AAFOLC_07995 or AAFOLC_15560 or AAFOLC_17065
   Rhea 13281, 13282; KEGG R04203; MetaNetX MNXR100550

4. 2-Methylacetyl-CoA thiolase (MACCOAT), EC 2.3.1.16, 2.3.1.9
   2-Methyl-3-acetoacetyl-CoA + CoA → Acetyl-CoA + Propanoyl-CoA  (cytosol)
   Genes: AAFOLC_08035 or AAFOLC_17060 or AAFOLC_20240
   Rhea 30719, 30720; KEGG R00927; MetaNetX MNXR95195

5. Methylcrotonoyl-CoA carboxylase (MCCC), EC 6.4.1.4
   3-Methylbut-2-enoyl-CoA + ATP + Bicarbonate → 3-Methylglutaconyl-CoA + ADP + H+ + Phosphate  (cytosol)
   Genes: (AAFOLC_02830 and AAFOLC_02840) or (AAFOLC_02830 and AAFOLC_16750)
   KEGG R04138; MetaNetX MNXR101411

6. Methylglutaconyl-CoA hydratase (MGCH), EC 4.2.1.18
   3-Methylglutaconyl-CoA + H2O ⇌ Hydroxymethylglutaryl CoA  (cytosol)
   Genes: AAFOLC_02835
   MetaNetX MNXR101513

7. 2-oxoisovalerate dehydrogenase (acylating; 4-methyl-2-oxopentaoate) (OIVD1r), EC 1.2.1.25
   4-Methyl-2-oxopentanoate + CoA + NAD+ ⇌ CO2 + Isovaleryl-CoA + NADH  (cytosol)
   Rhea 25177, 25178; KEGG R01651; MetaNetX MNXR102172

8. 2-oxoisovalerate dehydrogenase (acylating; 3-methyl-2-oxobutanoate) (OIVD2), EC 1.2.1.25
   3-Methyl-2-oxobutanoate + CoA + NAD+ → CO2 + Isobutyryl-CoA + NADH  (cytosol)
   Rhea 13997, 13998; KEGG R01210; MetaNetX MNXR102173

9. 2-oxoisovalerate dehydrogenase (acylating; 3-methyl-2-oxopentanoate) (OIVD3), EC 1.2.1.25
   (S)-3-Methyl-2-oxopentanoate + CoA + NAD+ → 2-Methylbutanoyl-CoA + CO2 + NADH  (cytosol)
   Rhea 30907, 30908; MetaNetX MNXR102174